AAA027J17_SEED_model (joshamilton/Hamilton_acI_2017): genome-scale metabolic model of an organism or community that the file does not name
File AAA027J17.xml in the GitHub repository joshamilton/Hamilton_acI_2017.

The model has 528 reactions, 704 metabolites and 356 genes. Metabolites by compartment: cytosol_0 604, extracellular_0 100.
The model file names no subsystems; reactions are grouped by the subsystem or pathway that their identifiers have in BiGG, VMH, KEGG or MetaCyc, so a group may be only a fragment of its pathway.

Subsystems (reactions, genes):
- Reactions with no subsystem: 134, 138
- Transport: 55, 41
- Exchange and demand reactions: 50, 0
- Purine metabolism: 25, 12
- Fatty acid elongation: 18, 3
- Pyrimidine metabolism: 17, 17
- Arginine and proline metabolism: 16, 17
- Glycine, serine and threonine metabolism: 14, 15
- Phenylalanine, tyrosine and tryptophan biosynthesis: 13, 13
- Glycolysis / Gluconeogenesis: 11, 18
- Terpenoid backbone biosynthesis: 10, 6
- Valine, leucine and isoleucine degradation: 10, 5
- Valine, leucine and isoleucine biosynthesis: 9, 7
- Cysteine and methionine metabolism: 8, 7
- Alanine, aspartate and glutamate metabolism: 8, 13
- Nicotinate and nicotinamide metabolism: 8, 8
- Fatty acid biosynthesis: 7, 6
- Amino sugar and nucleotide sugar metabolism: 6, 6
- Riboflavin metabolism: 6, 4
- Pyruvate metabolism: 6, 7
- Pantothenate and CoA biosynthesis: 6, 5
- Citrate cycle (TCA cycle): 6, 4
- Vitamin B6 metabolism: 6, 5
- Peptidoglycan biosynthesis: 5, 4
- Lysine biosynthesis: 5, 5
- Pentose phosphate pathway: 5, 5
- Fatty Acid Degradation: 4, 3
- Fructose and mannose metabolism: 4, 5
- Folate biosynthesis: 4, 4
- Carotenoid biosynthesis: 3, 1
- D-Glutamine and D-glutamate metabolism: 3, 3
- Methane metabolism: 3, 3
- Galactose metabolism: 3, 3
- One carbon pool by folate: 3, 2
- Propanoate metabolism: 3, 1
- Porphyrin and chlorophyll metabolism: 3, 3
- Lysine degradation: 2, 1
- Streptomycin biosynthesis: 2, 3
- Thiamine metabolism: 2, 3
- Glycerophospholipid metabolism: 2, 1
- aerobic respiration I (cytochrome c): 2, 2
- Nitrogen metabolism: 2, 1
- Starch and sucrose metabolism: 2, 2
- Histidine metabolism: 1, 5
- Phenylalanine metabolism: 1, 1
- ophiobolin F biosynthesis: 1, 1
- Glutathione metabolism: 1, 4
- Pentose and glucuronate interconversions: 1, 1
- Ascorbate and aldarate metabolism: 1, 1
- ATP biosynthesis: 1, 7
- sedoheptulose bisphosphate bypass: 1, 1
- beta-Alanine metabolism: 1, 1
- Carbon fixation in photosynthetic organisms: 1, 1
- Glycerolipid metabolism: 1, 5
- enterobacterial common antigen biosynthesis: 1, 2
- Carbon fixation pathways in prokaryotes: 1, 1
- D-Alanine metabolism: 1, 1
- Tryptophan metabolism: 1, 1
- aminopropanol phosphate biosynthesis II: 1, 0
- Tropane, piperidine and pyridine alkaloid biosynthesis: 1, 0

Biomass reaction GramNegativeBiomass auto biomass: 0.010648 Dianteisoheptadecanoylphosphatidylglycerol + 0.00309647 FAD + 0.00309647 2-Demethylmenaquinone 8 + 0.241799 L-Isoleucine + 0.50987 Glycine + 0.010648 Diisoheptadecanoylphosphatidylethanolamine + 0.00309647 NADP + 0.427934 L-Alanine + Protein biosynthesis + 0.0761465 L-Cysteine + 0.010648 Diisoheptadecanoylphosphatidylglycerol + 0.00309647 Zn2+ + 0.0250106 core oligosaccharide lipid A + 35.5403 H2O + 0.127801 L-Methionine + 0.154519 L-Phenylalanine + 0.0160207 dGTP + 0.0250106 Peptidoglycan polymer (n subunits) + 0.120677 L-Tyrosine + 0.00309647 CoA + 0.010648 Dianteisoheptadecanoylphosphatidylethanolamine + 0.00309647 Siroheme + 0.135407 GTP + 0.00309647 Cl- + 0.00309647 5-Methyltetrahydrofolate + 0.184355 L-Proline + 0.0908319 UTP + 0.00309647 Tetrahydrofolate + 0.00309647 Cu2+ + 0.352233 L-Valine + 0.010648 Stearoylcardiolipin (B. subtilis) + 0.00309647 10-Formyltetrahydrofolate + 0.375389 L-Leucine + 0.00309647 Spermidine + 0.00309647 Mn2+ + 0.00309647 Mg + 0.200831 L-Aspartate + 0.211073 L-Threonine + 0.285438 L-Lysine + 0.00309647 Putrescine + 0.00309647 Sulfate + 0.010648 Phosphatidylglycerol dioctadecanoyl + 0.010648 Isoheptadecanoylcardiolipin (B. subtilis) + 0.0792636 L-Histidine + 0.0472019 L-Tryptophan + RNA transcription + 0.00309647 TPP + 0.200831 L-Asparagine + 0.0250106 Bactoprenyl diphosphate + 0.179456 L-Serine + 0.219088 L-Glutamine + DNA replication + 0.00309647 Riboflavin + 0.00309647 Ca2+ + 0.0160207 dCTP + 0.00309647 Fe2+ + 0.010648 Anteisoheptadecanoylcardiolipin (B. subtilis) + 0.00309647 GSH + 0.00309647 Pyridoxal phosphate + 0.00309647 NAD + 0.00309647 Calomide + 0.00309647 Menaquinone 8 + 0.0160207 TTP + 0.00309647 Co2+ + 0.00309647 K+ + 0.0160207 dATP + 0.00309647 Ubiquinone-8 + 40.1102 ATP + 0.00309647 fe3 + 0.00309647 ACP + 0.00309647 S-Adenosyl-L-methionine + 0.0841036 CTP + 0.010648 phosphatidylethanolamine dioctadecanoyl + 0.246697 L-Arginine + 0.00309647 Heme + 0.219088 L-Glutamate => 40 ADP + 0.0250106 Peptidoglycan polymer (n-1 subunits) + 0.00309647 Dimethylbenzimidazole + 40 H+ + 0.00309647 Cobinamide + 0.00309647 apo-ACP + Biomass + 0.484601 PPi + 39.9969 Phosphate